Pathway: Glyoxylate and dicarboxylate metabolism - Rhodococcus sp. D-6
KEGG pathway rhox00630
Organism: Rhodococcus sp. D-6 (Prokaryotes > Bacteria > Actinomycetota > Rhodococcus)
Derived from the reference map by orthology, which does not show that the pathway is active here.
Class: Metabolism > Carbohydrate metabolism

Propanoyl-CoA metabolism, propanoyl-CoA => succinyl-CoA (module M00741, complete in this genome)
(1) Propanoyl-CoA => (S)-Methylmalonyl-CoA. ATP + Propanoyl-CoA + HCO3- <=> ADP + Orthophosphate + (S)-Methylmalonyl-CoA (R01859, EC 6.4.1.3). Catalysed by acetyl-CoA/propionyl-CoA/long-chain acyl-CoA carboxylase, biotin carboxylase, biotin carboxyl carrier protein: RBB84_11695, RBB84_12530; acetyl-CoA/propionyl-CoA carboxylase carboxyl transferase subunit: RBB84_10135; propionyl-CoA/long-chain acyl-CoA carboxylase carboxyl transferase subunit: RBB84_11685, RBB84_12495; acyl-CoA carboxylase epsilon subunit: RBB84_12500.
(2) (S)-Methylmalonyl-CoA => (R)-Methylmalonyl-CoA. (R)-Methylmalonyl-CoA <=> (S)-Methylmalonyl-CoA (R02765, EC 5.1.99.1). Catalysed by methylmalonyl-CoA/ethylmalonyl-CoA epimerase: mce (RBB84_04285).
(3) (R)-Methylmalonyl-CoA <=> Succinyl-CoA (R00833, EC 5.4.99.2). Catalysed by methylmalonyl-CoA mutase: RBB84_06960, scpA (RBB84_06965).

Glyoxylate cycle (module M00012, partly present)
(1) Acetyl-CoA + Oxaloacetate <=> Citrate. Citrate + CoA <=> Acetyl-CoA + H2O + Oxaloacetate (R00351, EC 2.3.3.1). Catalysed by citrate synthase: RBB84_00250, RBB84_00285.
(2) Citrate <=> cis-Aconitate. Citrate <=> cis-Aconitate + H2O (R01325, EC 4.2.1.3). Catalysed by aconitate hydratase A / 2-methylisocitrate dehydratase: RBB84_03415, acnA (RBB84_06845).
(3) cis-Aconitate <=> Isocitrate. Isocitrate <=> cis-Aconitate + H2O (R01900, EC 4.2.1.3). Catalysed by aconitate hydratase A / 2-methylisocitrate dehydratase: RBB84_03415, acnA.
(4) Isocitrate => Glyoxylate. Isocitrate <=> Succinate + Glyoxylate (R00479, EC 4.1.3.1). Catalysed by isocitrate/methylisocitrate lyase: aceA (RBB84_14480).
(5) Acetyl-CoA + Glyoxylate <=> (S)-Malate. (S)-Malate + CoA <=> Acetyl-CoA + H2O + Glyoxylate (R00472, EC 2.3.3.9). Catalysed by malate synthase: RBB84_08510.
(6) (S)-Malate <=> Oxaloacetate. Reaction R00342. No gene is listed for this step.

Further reactions
* Acetyl-CoA => Acetoacetyl-CoA. 2 Acetyl-CoA <=> CoA + Acetoacetyl-CoA (R00238, EC 2.3.1.9). Catalysed by acetyl-CoA C-acetyltransferase: RBB84_01210, RBB84_03800, RBB84_04290, RBB84_16265, RBB84_18085, RBB84_19580, RBB84_19590, RBB84_20175, RBB84_22810, RBB84_23835, RBB84_24020.
* (2S)-Ethylmalonyl-CoA <=> (2R)-Ethylmalonyl-CoA (R09979, EC 5.1.99.1). Catalysed by methylmalonyl-CoA/ethylmalonyl-CoA epimerase: mce.
* 2-Phosphoglycolate => Glycolate. 2-Phosphoglycolate + H2O <=> Glycolate + Orthophosphate (R01334, EC 3.1.3.18). Catalysed by phosphoglycolate phosphatase: RBB84_10075.
* Glycolate + Oxygen <=> Glyoxylate + Hydrogen peroxide (R00475, EC 1.1.3.15). Catalysed by glycolate dehydrogenase FAD-linked subunit: RBB84_12595.
* Hydrogen peroxide => Oxygen. 2 Hydrogen peroxide <=> Oxygen + 2 H2O (R00009, EC 1.11.1.6). Catalysed by catalase: RBB84_21365, RBB84_21415, RBB84_23005.
* Glycine => L-Serine. 5,10-Methylenetetrahydrofolate + Glycine + H2O <=> Tetrahydrofolate + L-Serine (R00945, EC 2.1.2.1). Catalysed by glycine hydroxymethyltransferase: glyA (RBB84_01655).
* Glycine => Ammonia. Glycine + Tetrahydrofolate + NAD+ <=> 5,10-Methylenetetrahydrofolate + Ammonia + CO2 + NADH + H+ (R01221, EC 1.4.1.27). Catalysed by glycine cleavage system P protein (glycine dehydrogenase): gcvP (RBB84_08525); dihydrolipoyl dehydrogenase: lpdA (RBB84_14570); glycine cleavage system T protein (aminomethyltransferase): gcvT (RBB84_09935); glycine cleavage system H protein: gcvH (RBB84_08550).
* Formate <=> CO2. Formate + NAD+ <=> H+ + CO2 + NADH (R00519, EC 1.17.1.9). Catalysed by formate dehydrogenase major subunit: fdh (RBB84_04590); formate dehydrogenase iron-sulfur subunit: RBB84_04585.
* 2-Oxoglutarate + Glyoxylate => 2-Hydroxy-3-oxoadipate. 2-Hydroxy-3-oxoadipate + CO2 <=> 2-Oxoglutarate + Glyoxylate (R00474, EC 2.2.1.5). Catalysed by multifunctional 2-oxoglutarate metabolism enzyme: RBB84_02930.
* Glycolate => Glyoxylate. Glycolate + Acceptor <=> Glyoxylate + Reduced acceptor (R00476, EC 1.1.99.14). Catalysed by glycolate dehydrogenase FAD-linked subunit: RBB84_12595.
* L-Glutamate => L-Glutamine. ATP + L-Glutamate + Ammonia <=> ADP + Orthophosphate + L-Glutamine (R00253, EC 6.3.1.2). Catalysed by glutamine synthetase: glnT (RBB84_04900), glnA (RBB84_09970), glnA (RBB84_09995).
* D-Glycerate => 2-Phospho-D-glycerate. D-Glycerate + ATP <=> 2-Phospho-D-glycerate + ADP (R08572, EC 2.7.1.165). Catalysed by glycerate 2-kinase: RBB84_03100, RBB84_06610.
* Acetate => Acetyl-CoA. ATP + Acetate + CoA <=> AMP + Diphosphate + Acetyl-CoA (R00235, EC 6.2.1.1). Catalysed by acetyl-CoA synthetase: RBB84_05390, acs (RBB84_23130).
* N-Formylderivatives => Formate. Formamide + H2O <=> Formate + Ammonia (R00524, EC 3.5.1.49). Catalysed by formamidase: RBB84_01810.
* N-Formylderivatives => Formate. 10-Formyltetrahydrofolate + H2O <=> Formate + Tetrahydrofolate (R00944, EC 3.5.1.10). Catalysed by formyltetrahydrofolate deformylase: purU (RBB84_14275).

Modules complete in this genome
* Propanoyl-CoA metabolism, propanoyl-CoA => succinyl-CoA (M00741)
* Glycine cleavage system (M00621)
